A KEGG organism pathway
Organism: Salmonella enterica subsp. enterica serovar Typhimurium D23580 (Prokaryotes > Bacteria > Enterobacteria > Salmonella)
Projected from a reference pathway through KEGG orthologs, so not all of it need apply to this organism.
Only part of this genome's gene assignments is listed here.

Genes
- STMMW_11851: flagellar hook protein FlgE [K02390]
- STMMW_11901: flagellar protein FlgJ [K02395]
- STMMW_11911: flagellar hook-associated protein 1 [K02396]
- STMMW_27381: flagellin [K02406]
- STMMW_19481: flagellar hook-basal body complex protein FliE [K02408]
- STMMW_19501: flagellar motor switch protein FliG [K02410]
- STMMW_19521: flagellum-specific ATP synthase [K02412; EC 7.4.2.8]
- STMMW_19561: flagellar motor switch protein FliM [K02416]
- STMMW_19571: flagellar motor switch protein FliN [K02417]
- STMMW_19611: flagellar biosynthetic protein FliR [K02421]
- STMMW_19331: cystine-binding periplasmic protein (FliY) [K02424]
- STMMW_19061: motility protein A [K02556]
- STMMW_19051: motility protein B [K02557]
- STMMW_18951: flagellar protein FlhE precursor [K03516]

This pathway is Flagellar assembly - Salmonella enterica subsp. enterica serovar Typhimurium D23580.
KEGG pathway sev02040
Class: Cellular Processes > Cell motility
